Pathway: Fatty acid degradation - Klebsiella pneumoniae 32192
KEGG pathway kpne00071
Organism: Klebsiella pneumoniae 32192 (Prokaryotes > Bacteria > Enterobacteria > Klebsiella)
The steps and any description are KEGG's general ones. This genome's genes are matched to them by orthology.
Class: Metabolism > Lipid metabolism

[beta-Oxidation (module M00087, complete in this genome)]
1) Palmitoyl-CoA => trans-Hexadec-2-enoyl-CoA. Palmitoyl-CoA + FAD <=> trans-Hexadec-2-enoyl-CoA + FADH2 (R01279, EC 1.3.99.-). Catalysed by acyl-CoA dehydrogenase: fadE (KU54_021670).
2) trans-Hexadec-2-enoyl-CoA <=> (S)-3-Hydroxyhexadecanoyl-CoA. (S)-3-Hydroxyhexadecanoyl-CoA <=> trans-Hexadec-2-enoyl-CoA + H2O (R04738, EC 4.2.1.17). Catalysed by enoyl-CoA hydratase: KU54_014320; 3-hydroxyacyl-CoA dehydrogenase / enoyl-CoA hydratase / 3-hydroxybutyryl-CoA epimerase: fadJ (KU54_007445); 3-hydroxyacyl-CoA dehydrogenase / enoyl-CoA hydratase / 3-hydroxybutyryl-CoA epimerase / enoyl-CoA isomerase: fadB (KU54_026170).
3) (S)-3-Hydroxyhexadecanoyl-CoA <=> 3-Oxopalmitoyl-CoA. (S)-3-Hydroxyhexadecanoyl-CoA + NAD+ <=> 3-Oxopalmitoyl-CoA + NADH + H+ (R04737, EC 1.1.1.35). Catalysed by 3-hydroxyacyl-CoA dehydrogenase / enoyl-CoA hydratase / 3-hydroxybutyryl-CoA epimerase: fadJ; 3-hydroxyacyl-CoA dehydrogenase / enoyl-CoA hydratase / 3-hydroxybutyryl-CoA epimerase / enoyl-CoA isomerase: fadB.
4) 3-Oxopalmitoyl-CoA <=> Tetradecanoyl-CoA + Acetyl-CoA. Tetradecanoyl-CoA + Acetyl-CoA <=> CoA + 3-Oxopalmitoyl-CoA (R03991, EC 2.3.1.16). Catalysed by acetyl-CoA acyltransferase: fadI (KU54_007440), fadA (KU54_026165).
5) Tetradecanoyl-CoA => trans-Tetradec-2-enoyl-CoA. Tetradecanoyl-CoA + FAD <=> trans-Tetradec-2-enoyl-CoA + FADH2 (R03990, EC 1.3.99.-). Catalysed by acyl-CoA dehydrogenase: fadE.
6) trans-Tetradec-2-enoyl-CoA <=> (S)-3-Hydroxytetradecanoyl-CoA. (S)-3-Hydroxytetradecanoyl-CoA <=> trans-Tetradec-2-enoyl-CoA + H2O (R04740, EC 4.2.1.17). Catalysed by enoyl-CoA hydratase: KU54_014320; 3-hydroxyacyl-CoA dehydrogenase / enoyl-CoA hydratase / 3-hydroxybutyryl-CoA epimerase: fadJ; 3-hydroxyacyl-CoA dehydrogenase / enoyl-CoA hydratase / 3-hydroxybutyryl-CoA epimerase / enoyl-CoA isomerase: fadB.
7) (S)-3-Hydroxytetradecanoyl-CoA <=> 3-Oxotetradecanoyl-CoA. (S)-3-Hydroxytetradecanoyl-CoA + NAD+ <=> 3-Oxotetradecanoyl-CoA + NADH (R04739, EC 1.1.1.35). Catalysed by 3-hydroxyacyl-CoA dehydrogenase / enoyl-CoA hydratase / 3-hydroxybutyryl-CoA epimerase: fadJ; 3-hydroxyacyl-CoA dehydrogenase / enoyl-CoA hydratase / 3-hydroxybutyryl-CoA epimerase / enoyl-CoA isomerase: fadB.
8) 3-Oxotetradecanoyl-CoA <=> Lauroyl-CoA + Acetyl-CoA. Lauroyl-CoA + Acetyl-CoA <=> CoA + 3-Oxotetradecanoyl-CoA (R03858, EC 2.3.1.16). Catalysed by acetyl-CoA acyltransferase: fadI, fadA.
9) Lauroyl-CoA => 2-trans-Dodecenoyl-CoA. Lauroyl-CoA + FAD <=> 2-trans-Dodecenoyl-CoA + FADH2 (R03857, EC 1.3.99.-). Catalysed by acyl-CoA dehydrogenase: fadE.
10) 2-trans-Dodecenoyl-CoA <=> (S)-3-Hydroxydodecanoyl-CoA. (S)-3-Hydroxydodecanoyl-CoA <=> 2-trans-Dodecenoyl-CoA + H2O (R04170, EC 4.2.1.17). Catalysed by enoyl-CoA hydratase: KU54_014320; 3-hydroxyacyl-CoA dehydrogenase / enoyl-CoA hydratase / 3-hydroxybutyryl-CoA epimerase: fadJ; 3-hydroxyacyl-CoA dehydrogenase / enoyl-CoA hydratase / 3-hydroxybutyryl-CoA epimerase / enoyl-CoA isomerase: fadB.
11) (S)-3-Hydroxydodecanoyl-CoA <=> 3-Oxododecanoyl-CoA. (S)-3-Hydroxydodecanoyl-CoA + NAD+ <=> 3-Oxododecanoyl-CoA + NADH + H+ (R04741, EC 1.1.1.35). Catalysed by 3-hydroxyacyl-CoA dehydrogenase / enoyl-CoA hydratase / 3-hydroxybutyryl-CoA epimerase: fadJ; 3-hydroxyacyl-CoA dehydrogenase / enoyl-CoA hydratase / 3-hydroxybutyryl-CoA epimerase / enoyl-CoA isomerase: fadB.
12) 3-Oxododecanoyl-CoA <=> Decanoyl-CoA + Acetyl-CoA. Decanoyl-CoA + Acetyl-CoA <=> CoA + 3-Oxododecanoyl-CoA (R04742, EC 2.3.1.16). Catalysed by acetyl-CoA acyltransferase: fadI, fadA.
13) Decanoyl-CoA => trans-Dec-2-enoyl-CoA. Decanoyl-CoA + FAD <=> trans-Dec-2-enoyl-CoA + FADH2 (R04754, EC 1.3.99.-). Catalysed by acyl-CoA dehydrogenase: fadE.
14) trans-Dec-2-enoyl-CoA <=> (S)-Hydroxydecanoyl-CoA. (S)-Hydroxydecanoyl-CoA <=> trans-Dec-2-enoyl-CoA + H2O (R04744, EC 4.2.1.17). Catalysed by enoyl-CoA hydratase: KU54_014320; 3-hydroxyacyl-CoA dehydrogenase / enoyl-CoA hydratase / 3-hydroxybutyryl-CoA epimerase: fadJ; 3-hydroxyacyl-CoA dehydrogenase / enoyl-CoA hydratase / 3-hydroxybutyryl-CoA epimerase / enoyl-CoA isomerase: fadB.
15) (S)-Hydroxydecanoyl-CoA <=> 3-Oxodecanoyl-CoA. Reaction R04743. No gene is listed for this step.
16) 3-Oxodecanoyl-CoA <=> Octanoyl-CoA + Acetyl-CoA. Octanoyl-CoA + Acetyl-CoA <=> CoA + 3-Oxodecanoyl-CoA (R03778, EC 2.3.1.16). Catalysed by acetyl-CoA acyltransferase: fadI, fadA.
17) Octanoyl-CoA => trans-Oct-2-enoyl-CoA. Octanoyl-CoA + FAD <=> trans-Oct-2-enoyl-CoA + FADH2 (R03777, EC 1.3.99.-). Catalysed by acyl-CoA dehydrogenase: fadE.
18) trans-Oct-2-enoyl-CoA <=> (S)-3-Hydroxyoctanoyl-CoA. (S)-3-Hydroxyoctanoyl-CoA <=> trans-Oct-2-enoyl-CoA + H2O (R04746, EC 4.2.1.17). Catalysed by enoyl-CoA hydratase: KU54_014320; 3-hydroxyacyl-CoA dehydrogenase / enoyl-CoA hydratase / 3-hydroxybutyryl-CoA epimerase: fadJ; 3-hydroxyacyl-CoA dehydrogenase / enoyl-CoA hydratase / 3-hydroxybutyryl-CoA epimerase / enoyl-CoA isomerase: fadB.
19) (S)-3-Hydroxyoctanoyl-CoA <=> 3-Oxooctanoyl-CoA. (S)-3-Hydroxyoctanoyl-CoA + NAD+ <=> 3-Oxooctanoyl-CoA + NADH + H+ (R04745, EC 1.1.1.35). Catalysed by 3-hydroxyacyl-CoA dehydrogenase / enoyl-CoA hydratase / 3-hydroxybutyryl-CoA epimerase: fadJ; 3-hydroxyacyl-CoA dehydrogenase / enoyl-CoA hydratase / 3-hydroxybutyryl-CoA epimerase / enoyl-CoA isomerase: fadB.
20) 3-Oxooctanoyl-CoA <=> Hexanoyl-CoA + Acetyl-CoA. Hexanoyl-CoA + Acetyl-CoA <=> CoA + 3-Oxooctanoyl-CoA (R04747, EC 2.3.1.16). Catalysed by acetyl-CoA acyltransferase: fadI, fadA.
21) Hexanoyl-CoA => trans-Hex-2-enoyl-CoA. Hexanoyl-CoA + FAD <=> trans-Hex-2-enoyl-CoA + FADH2 (R04751, EC 1.3.99.-). Catalysed by acyl-CoA dehydrogenase: fadE.
22) trans-Hex-2-enoyl-CoA <=> (S)-Hydroxyhexanoyl-CoA. (S)-Hydroxyhexanoyl-CoA <=> trans-Hex-2-enoyl-CoA + H2O (R04749, EC 4.2.1.17). Catalysed by enoyl-CoA hydratase: KU54_014320; 3-hydroxyacyl-CoA dehydrogenase / enoyl-CoA hydratase / 3-hydroxybutyryl-CoA epimerase: fadJ; 3-hydroxyacyl-CoA dehydrogenase / enoyl-CoA hydratase / 3-hydroxybutyryl-CoA epimerase / enoyl-CoA isomerase: fadB.
23) (S)-Hydroxyhexanoyl-CoA <=> 3-Oxohexanoyl-CoA. (S)-Hydroxyhexanoyl-CoA + NAD+ <=> 3-Oxohexanoyl-CoA + NADH + H+ (R04748, EC 1.1.1.35). Catalysed by 3-hydroxyacyl-CoA dehydrogenase / enoyl-CoA hydratase / 3-hydroxybutyryl-CoA epimerase: fadJ; 3-hydroxyacyl-CoA dehydrogenase / enoyl-CoA hydratase / 3-hydroxybutyryl-CoA epimerase / enoyl-CoA isomerase: fadB.
24) 3-Oxohexanoyl-CoA <=> Butanoyl-CoA + Acetyl-CoA. Acetyl-CoA + Butanoyl-CoA <=> CoA + 3-Oxohexanoyl-CoA (R01177, EC 2.3.1.16, 2.3.1.9). Catalysed by acetyl-CoA C-acetyltransferase: KU54_004765, KU54_011170, KU54_013080; acetyl-CoA acyltransferase: fadI, fadA.
25) Butanoyl-CoA => Crotonoyl-CoA. Butanoyl-CoA + FAD <=> FADH2 + Crotonoyl-CoA (R01175, EC 1.3.99.-). Catalysed by acyl-CoA dehydrogenase: fadE.
26) Crotonoyl-CoA <=> (S)-3-Hydroxybutanoyl-CoA. (S)-3-Hydroxybutanoyl-CoA <=> Crotonoyl-CoA + H2O (R03026, EC 4.2.1.17). Catalysed by enoyl-CoA hydratase: KU54_014320; 3-hydroxyacyl-CoA dehydrogenase / enoyl-CoA hydratase / 3-hydroxybutyryl-CoA epimerase: fadJ; 3-hydroxyacyl-CoA dehydrogenase / enoyl-CoA hydratase / 3-hydroxybutyryl-CoA epimerase / enoyl-CoA isomerase: fadB.
27) (S)-3-Hydroxybutanoyl-CoA <=> Acetoacetyl-CoA. (S)-3-Hydroxybutanoyl-CoA + NAD+ <=> Acetoacetyl-CoA + NADH + H+ (R01975, EC 1.1.1.35). Catalysed by 3-hydroxyacyl-CoA dehydrogenase / enoyl-CoA hydratase / 3-hydroxybutyryl-CoA epimerase: fadJ; 3-hydroxyacyl-CoA dehydrogenase / enoyl-CoA hydratase / 3-hydroxybutyryl-CoA epimerase / enoyl-CoA isomerase: fadB.
28) Acetoacetyl-CoA <=> Acetyl-CoA. 2 Acetyl-CoA <=> CoA + Acetoacetyl-CoA (R00238, EC 2.3.1.16, 2.3.1.9). Catalysed by acetyl-CoA C-acetyltransferase: KU54_004765, KU54_011170, KU54_013080; acetyl-CoA acyltransferase: fadI, fadA.

[Further reactions]
  Hexadecanoic acid <=> Palmitoyl-CoA. ATP + Hexadecanoic acid + CoA <=> AMP + Palmitoyl-CoA + Diphosphate (R01280, EC 6.2.1.3). Catalysed by long-chain-fatty-acid---CoA ligase: KU54_009715.
  (S)-3-Hydroxybutanoyl-CoA <=> (R)-3-Hydroxybutanoyl-CoA (R03276, EC 5.1.2.3). Catalysed by 3-hydroxyacyl-CoA dehydrogenase / enoyl-CoA hydratase / 3-hydroxybutyryl-CoA epimerase: fadJ; 3-hydroxyacyl-CoA dehydrogenase / enoyl-CoA hydratase / 3-hydroxybutyryl-CoA epimerase / enoyl-CoA isomerase: fadB.
  Acyl-carrier protein + Long-chain fatty acid <=> Long-chain acyl-[acyl-carrier protein]. ATP + Long-chain fatty acid + Acyl-carrier protein <=> AMP + Diphosphate + Long-chain acyl-[acyl-carrier protein] (R01406, EC 6.2.1.20). Catalysed by acyl-[acyl-carrier-protein]-phospholipid O-acyltransferase / long-chain-fatty-acid--[acyl-carrier-protein] ligase: KU54_004895.
  cis,cis-3,6-Dodecadienoyl-CoA <=> trans,cis-Lauro-2,6-dienoyl-CoA (R04756, EC 5.3.3.8). Catalysed by 3-hydroxyacyl-CoA dehydrogenase / enoyl-CoA hydratase / 3-hydroxybutyryl-CoA epimerase / enoyl-CoA isomerase: fadB.
  Primary alcohol <=> Aldehyde. Primary alcohol + NAD+ <=> Aldehyde + NADH + H+ (R00623, EC 1.1.1.1). Catalysed by alcohol dehydrogenase: KU54_026485; S-(hydroxymethyl)glutathione dehydrogenase / alcohol dehydrogenase: KU54_011680; acetaldehyde dehydrogenase / alcohol dehydrogenase: KU54_010380; alcohol dehydrogenase, propanol-preferring: adhP (KU54_012195).
  Oxidized rubredoxin => Reduced rubredoxin. 2 Reduced rubredoxin + NAD+ + H+ <=> 2 Oxidized rubredoxin + NADH (R02000, EC 1.18.1.3). Catalysed by 3-phenylpropionate/trans-cinnamate dioxygenase ferredoxin reductase component: KU54_004255.

[Compounds on the reference map, across all species]
CoA; Acetyl-CoA; Aldehyde; Butanoyl-CoA; Palmitoyl-CoA; Fatty acid; Primary alcohol; Acyl-carrier protein; Hexadecanoic acid; Acetoacetyl-CoA; Reduced rubredoxin; Oxidized rubredoxin; Glutarate; Hexadecanal; Glutaryl-CoA; Long-chain fatty acid; 1-Hexadecanol; Crotonoyl-CoA; (S)-3-Hydroxybutanoyl-CoA; Alkane; Lauroyl-CoA; Octanoyl-CoA; Tetradecanoyl-CoA; L-Palmitoylcarnitine; 2-trans-Dodecenoyl-CoA; omega-Hydroxy fatty acid; (R)-3-Hydroxybutanoyl-CoA; alpha-Hydroxy fatty acid; (S)-3-Hydroxyhexadecanoyl-CoA; 3-Oxopalmitoyl-CoA; (S)-3-Hydroxytetradecanoyl-CoA; 3-Oxotetradecanoyl-CoA; (S)-3-Hydroxydodecanoyl-CoA; 3-Oxododecanoyl-CoA; (S)-Hydroxydecanoyl-CoA; 3-Oxodecanoyl-CoA; (S)-3-Hydroxyoctanoyl-CoA; 3-Oxooctanoyl-CoA; (S)-Hydroxyhexanoyl-CoA; 3-Oxohexanoyl-CoA; Hexanoyl-CoA; trans-Hex-2-enoyl-CoA; trans-Hexadec-2-enoyl-CoA; trans-Tetradec-2-enoyl-CoA; Decanoyl-CoA; trans-Dec-2-enoyl-CoA; trans-Oct-2-enoyl-CoA; trans,cis-Lauro-2,6-dienoyl-CoA; cis,cis-3,6-Dodecadienoyl-CoA; Long-chain acyl-[acyl-carrier protein]

[Modules complete in this genome]
  beta-Oxidation, acyl-CoA synthesis (M00086)
  beta-Oxidation (M00087)

[Related pathways]
  Citrate cycle (TCA cycle); Fatty acid biosynthesis; Glycerolipid metabolism; Glyoxylate and dicarboxylate metabolism; Butanoate metabolism
